One subsystem of target_model_Cluster06_t1pks (kaist-sbml/gem), a genome-scale metabolic model of an organism or community that the file does not name: 14 reactions and 25 genes.

- 2-Dehydro-3-deoxy-D-gluconate 6-phosphate → Pyruvate + Glyceraldehyde 3-phosphate in the cytoplasm. 2-dehydro-3-deoxy-phosphogluconate aldolase (EC 4.1.2.14, 4.1.2.55), encoded by SCO0852 or SAP1_RS30375 or SCO3495.
- Glyceraldehyde 3-phosphate + Sedoheptulose 7-phosphate ⇌ D-Fructose 6-phosphate + D-Erythrose 4-phosphate in the cytoplasm. transaldolase (EC 2.2.1.2), encoded by SAP1_RS32570 or SAP1_RS09360.
- Sedoheptulose 1,7-bisphosphate ⇌ D-Erythrose 4-phosphate + Dihydroxyacetone phosphate in the cytoplasm. Sedoheptulose 1,7-bisphosphate D-glyceraldehyde-3-phosphate-lyase (EC 4.1.2, 4.1.2.13), encoded by SAP1_RS23445.
- D-Erythrose 4-phosphate + D-Xylulose 5-phosphate ⇌ D-Fructose 6-phosphate + Glyceraldehyde 3-phosphate in the cytoplasm. transketolase (EC 2.2.1.1), encoded by SAP1_RS09355 or SAP1_RS32575 or SAP1_RS09355 or SAP1_RS32575.
- alpha-D-Ribose 5-phosphate + D-Xylulose 5-phosphate ⇌ Sedoheptulose 7-phosphate + Glyceraldehyde 3-phosphate in the cytoplasm. transketolase (EC 2.2.1.1), encoded by SAP1_RS09355 or SAP1_RS32575 or SAP1_RS09355 or SAP1_RS32575.
- Sedoheptulose 7-phosphate + ATP → Sedoheptulose 1,7-bisphosphate + H+ + ADP in the cytoplasm. phosphofructokinase (s7p) (EC 2.7.1, 2.7.1.11), encoded by SAP1_RS14730 or SAP1_RS36685 or SAP1_RS31405 or SAP1_RS14730 or SAP1_RS36685 or SAP1_RS31405.
- NAD+ + D-Glucose → NADH + D-Glucono-1,5-lactone + H+ in the cytoplasm. glucose 1-dehydrogenase, encoded by SAP1_RS18925 or SAP1_RS36100 or SAP1_RS10165 or SAP1_RS33310.
- D-Glucose 6-phosphate + NADP+ → 6-phospho-D-glucono-1,5-lactone + H+ + NADPH in the cytoplasm. glucose 6-phosphate dehydrogenase, encoded by SAP1_RS32565 or SAP1_RS09365.
- 6-phospho-D-glucono-1,5-lactone + H2O → H+ + 6-Phospho-D-gluconate in the cytoplasm. 6-phosphogluconolactonase (EC 3.1.1.31), encoded by SAP1_RS32555.
- 6-Phospho-D-gluconate + NADP+ → CO2 + D-Ribulose 5-phosphate + NADPH in the cytoplasm. phosphogluconate dehydrogenase (NADP) (EC 1.1.1.351, 1.1.1.44), encoded by SAP1_RS22395 or SAP1_RS37340 or SAP1_RS09380 or SAP1_RS22395 or SAP1_RS37340 or SAP1_RS09380. Closed in the default model.
- D-Ribulose 5-phosphate ⇌ D-Xylulose 5-phosphate in the cytoplasm. ribulose 5-phosphate 3-epimerase (EC 5.1.3.1), encoded by SAP1_RS35455.
- Phosphate + D-Xylulose 5-phosphate → H2O + Acetyl phosphate + Glyceraldehyde 3-phosphate in the cytoplasm. phosphoketolase, encoded by SAP1_RS06870.
- alpha-D-Ribose 5-phosphate ⇌ D-Ribulose 5-phosphate in the cytoplasm. ribose-5-phosphate isomerase (EC 5.3.1.6), encoded by SCO0579 or SAP1_RS08235.
- NAD+ + 6-Phospho-D-gluconate → NADH + CO2 + D-Ribulose 5-phosphate in the cytoplasm. phosphogluconate dehydrogenase (NAD), encoded by SAP1_RS22395 or SAP1_RS37340 or SAP1_RS09380 or SAP1_RS22395 or SAP1_RS37340 or SAP1_RS09380.

Genes: SCO0852, SAP1_RS30375, SCO3495, SAP1_RS23445, SAP1_RS18925, SAP1_RS36100, SAP1_RS10165, SAP1_RS33310, SAP1_RS32565, SAP1_RS09365, SAP1_RS22395, SAP1_RS37340, SAP1_RS09380, SAP1_RS14730, SAP1_RS36685, SAP1_RS31405, SAP1_RS32555, SAP1_RS06870, SAP1_RS35455, SCO0579, SAP1_RS08235, SAP1_RS32570, SAP1_RS09360, SAP1_RS09355, SAP1_RS32575

Subsystem: Pentose Phosphate Pathway